Cardiolipin Biosynthesis CL(14:0/15:0/25:0/a-25:0) (PW201181)

Organism: Homo sapiens
Category: Metabolic

Description
Cardiolipin (CL) is an important component of the inner mitochondrial membrane where it constitutes about 20% of the total lipid composition. It is essential for the optimal function of numerous enzymes that are involved in mitochondrial energy metabolism (Wikipedia). Cardiolipin biosynthesis occurs mainly in the mitochondria, but there also exists an alternative synthesis route for CDP-diacylglycerol that takes place in the endoplasmic reticulum. This second route may supplement this pathway. All membrane-localized enzymes are coloured dark green in the image. First, dihydroxyacetone phosphate (or glycerone phosphate) from glycolysis is used by the cytosolic enzyme glycerol-3-phosphate dehydrogenase [NAD(+)] to synthesize sn-glycerol 3-phosphate. Second, the mitochondrial outer membrane enzyme glycerol-3-phosphate acyltransferase esterifies an acyl-group to the sn-1 position of sn-glycerol 3-phosphate to form 1-acyl-sn-glycerol 3-phosphate (lysophosphatidic acid or LPA). Third, the enzyme 1-acyl-sn-glycerol-3-phosphate acyltransferase converts LPA into phosphatidic acid (PA or 1,2-diacyl-sn-glycerol 3-phosphate) by esterifying an acyl-group to the sn-2 position of the glycerol backbone. PA is then transferred to the inner mitochondrial membrane to continue cardiolipin synthesis. Fourth, magnesium-dependent phosphatidate cytidylyltransferase catalyzes the conversion of PA into CDP-diacylglycerol. Fifth, CDP-diacylglycerol--glycerol-3-phosphate 3-phosphatidyltransferase synthesizes phosphatidylglycerophosphate (PGP). Sixth, phosphatidylglycerophosphatase and protein-tyrosine phosphatase dephosphorylates PGP to form phosphatidylglycerol (PG). Last, cardiolipin synthase catalyzes the synthesis of cardiolipin by transferring a phosphatidyl group from a second CDP-diacylglycerol to PG. It requires a divalent metal cation cofactor.

References
PMID 16678169, PMID 21173190, PMID 22409430, PMID 18238778, PMID 16460752